Pathway: Phosphonate and phosphinate metabolism - Acinetobacter sp. 2019-01-05
KEGG pathway aczq00440
Organism: Acinetobacter sp. 2019-01-05 (Prokaryotes > Bacteria > other Gammaproteobacteria > Acinetobacter)
Projected from a reference pathway through KEGG orthologs, so not all of it need apply to this organism.
Only part of this genome's gene assignments is listed here.
Class: Metabolism > Metabolism of other amino acids

[Reactions]
* 2-Aminoethylphosphonate => Phosphonoacetaldehyde. 2-Aminoethylphosphonate + Pyruvate <=> Phosphonoacetaldehyde + L-Alanine (R04152, EC 2.6.1.37). Catalysed by 2-aminoethylphosphonate-pyruvate transaminase: phnW (SC192_07305).
